Purine and Pyrimidine Biosynthesis in an organism or community that the file does not name
Subsystem of SRR9206184.asm1 (Gibbons-Lab/2021_microbiome_course_data), a genome-scale metabolic model of an organism or community that the file does not name. It holds 28 reactions and 30 genes.
The model file names no subsystems; reactions are grouped by the subsystem or pathway that their identifiers have in BiGG, VMH, KEGG or MetaCyc, so a group may be only a fragment of its pathway.

reaction | equation | compartment | EC | gene rule | PMID
Adenylosuccinate synthase | L-Aspartate + GTP + IMP -> N6-(1,2-Dicarboxyethyl)-AMP + GDP + 2 H+ + Phosphate | cytosol | 6.3.4.4 | k141_37_19 | -
Adenylsuccinate lyase | N6-(1,2-Dicarboxyethyl)-AMP <-> AMP + Fumarate | cytosol | 4.3.2.2 | k141_59_17 | -
Adenylosuccinate lyase | (S)-2-[5-Amino-1-(5-phospho-D-ribosyl)imidazole-4-carboxamido]succinate <-> 5-Amino-1-(5-Phospho-D-ribosyl)imidazole-4-carboxamide + Fumarate | cytosol | 4.3.2.2 | k141_59_17 | -
Phosphoribosylaminoimidazolecarboxamide formyltransferase | 10-Formyltetrahydrofolate + 5-Amino-1-(5-Phospho-D-ribosyl)imidazole-4-carboxamide <-> 5-Formamido-1-(5-phospho-D-ribosyl)imidazole-4-carboxamide + 5,6,7,8-Tetrahydrofolate | cytosol | 2.1.2.3 | k141_30_158 or k141_90_13 | -
IMP cyclohydrolase | H2O + IMP <-> 5-Formamido-1-(5-phospho-D-ribosyl)imidazole-4-carboxamide | cytosol | 2.1.2.3, 3.5.4.10 | k141_30_158 or k141_90_13 | -
Phosphoribosylglycinamide formyltransferase | 10-Formyltetrahydrofolate + N1-(5-Phospho-D-ribosyl)glycinamide <-> N2-Formyl-N1-(5-phospho-D-ribosyl)glycinamide + H+ + 5,6,7,8-Tetrahydrofolate | cytosol | 2.1.2.2 | k141_130_103 or k141_140_58 or k141_49_130 or k141_53_4 | -
Phosphoribosylformylglycinamidine synthase | ATP + N2-Formyl-N1-(5-phospho-D-ribosyl)glycinamide + L-Glutamine + H2O -> ADP + 2-(Formamido)-N1-(5-phospho-D-ribosyl)acetamidine + L-Glutamate + 2 H+ + Phosphate | cytosol | 6.3.5.3 | k141_121_13 | -
Phosphoribosylaminoimidazole synthase | ATP + 2-(Formamido)-N1-(5-phospho-D-ribosyl)acetamidine -> ADP + 5-amino-1-(5-phospho-D-ribosyl)imidazole + H+ + Phosphate | cytosol | 6.3.3.1 | k141_53_4 | -
Phosphoribosylaminoimidazole carboxylase | 5-amino-1-(5-phospho-D-ribosyl)imidazole + ATP + Bicarbonate -> 5-phosphoribosyl-5-carboxyaminoimidazole + ADP + H+ + Phosphate | cytosol | 6.3.4.18 | k141_130_103 or k141_34_3 | -
Phosphoribosylaminoimidazole carboxylase (mutase rxn) | 5-amino-1-(5-phospho-D-ribosyl)imidazole-4-carboxylate <-> 5-phosphoribosyl-5-carboxyaminoimidazole | cytosol | 5.4.99.18 | k141_34_3 | -
Fumarate dependent DHORD | (S)-Dihydroorotate + Fumarate -> Orotate + Succinate | cytosol | 1.3.98.1 | k141_22_74 or k141_39_68 or k141_67_26 | -
Orotate phosphoribosyltransferase | Orotidine 5'-phosphate + Diphosphate <-> Orotate + 5-Phospho-alpha-D-ribose 1-diphosphate | cytosol | 2.4.2.10 | k141_141_21 | -
Glutamine phosphoribosyldiphosphate amidotransferase | L-Glutamine + H2O + 5-Phospho-alpha-D-ribose 1-diphosphate -> L-Glutamate + Diphosphate + 5-Phospho-beta-D-ribosylamine | cytosol | 2.4.2.14 | k141_150_4 or k141_64_20 | -
Phosphoribosylglycinamide synthase | ATP + Glycine + 5-Phospho-beta-D-ribosylamine <-> ADP + N1-(5-Phospho-D-ribosyl)glycinamide + H+ + Phosphate | cytosol | 6.3.4.13 | k141_53_4 | -
GAR transformylase-T | ATP + Formate + N1-(5-Phospho-D-ribosyl)glycinamide -> ADP + N2-Formyl-N1-(5-phospho-D-ribosyl)glycinamide + H+ + Phosphate | cytosol | 2.1.2.- | k141_130_103 or k141_140_58 | -
Aspartate carbamoyltransferase | L-Aspartate + Carbamoyl phosphate -> N-Carbamoyl-L-aspartate + H+ + Phosphate | cytosol | 2.1.3.2 | k141_130_66 or k141_64_22 | -
Dihydroorotase | (S)-Dihydroorotate + H2O <-> N-Carbamoyl-L-aspartate + H+ | cytosol | 3.5.2.3 | k141_107_27 or k141_130_132 or k141_64_22 | -
CTP synthase (glutamine) | ATP + L-Glutamine + H2O + UTP -> ADP + CTP + L-Glutamate + 2 H+ + Phosphate | cytosol | 6.3.4.2 | k141_64_66 | -
Dihydoorotic acid dehydrogenase (quinone8) | (S)-Dihydroorotate + Ubiquinone-8 -> Orotate + Ubiquinol-8 | cytosol | - | k141_39_68 or (k141_22_73 and k141_22_74) or (k141_22_73 and k141_67_26) | -
Dihydroorotic acid (menaquinone-8) | (S)-Dihydroorotate + Menaquinone 8 -> Menaquinol 8 + Orotate | cytosol | - | k141_39_68 or (k141_22_73 and k141_22_74) | -
Dihydoorotic acid dehydrogenase  irreversible | (S)-Dihydroorotate + O2 -> Hydrogen peroxide + Orotate | cytosol | 1.3.99.11 | k141_22_74 or k141_39_68 or k141_67_26 or (k141_22_73 and k141_22_74) | -
IMP dehydrogenase | H2O + IMP + NAD+ -> H+ + NADH + Xanthosine 5'-phosphate | cytosol | 1.1.1.205 | k141_59_41 | -
GMP synthase | ATP + Ammonium + Xanthosine 5'-phosphate -> AMP + GMP + 2 H+ + Diphosphate | cytosol | 6.3.5.2 | k141_147_72 or k141_52_7 | -
Guanylate kinase  GMPdATP | DATP + GMP <-> DADP + GDP | cytosol | 2.7.4.8 | k141_112_85 | -
GMP synthase | ATP + L-Glutamine + H2O + Xanthosine 5'-phosphate -> AMP + L-Glutamate + GMP + 2 H+ + Diphosphate | cytosol | 6.3.5.2 | k141_147_72 or k141_52_7 | -
Orotidine-5'-phosphate decarboxylase | H+ + Orotidine 5'-phosphate -> CO2 + UMP | cytosol | 4.1.1.23 | - | -
Phosphoribosylaminoimidazolesuccinocarboxamide synthase | 5-amino-1-(5-phospho-D-ribosyl)imidazole-4-carboxylate + L-Aspartate + ATP -> (S)-2-[5-Amino-1-(5-phospho-D-ribosyl)imidazole-4-carboxamido]succinate + ADP + H+ + Phosphate | cytosol | 6.3.2.6 | k141_147_121 | -
YUMP synthetase | Alpha-D-Ribose 5-phosphate + Uracil <-> H2O + Pseudouridine 5 phosphate | cytosol | - | k141_53_45 or (k141_141_40 and k141_59_16) | -

Genes: k141_59_17, k141_37_19, k141_30_158, k141_90_13, k141_130_103, k141_34_3, k141_130_66, k141_64_22, k141_64_66, k141_39_68, k141_22_73, k141_22_74, k141_67_26, k141_107_27, k141_130_132, k141_140_58, k141_49_130, k141_53_4, k141_112_85, k141_150_4, k141_64_20, k141_147_72, k141_52_7, k141_59_41, k141_141_21, k141_147_121, k141_121_13, k141_53_45, k141_141_40, k141_59_16